Glycine, serine and threonine metabolism in an organism or community that the file does not name
Subsystem of G2R14 (sirno/niche_expansion_data), a genome-scale metabolic model of an organism or community that the file does not name. It holds 3 reactions and 3 genes.
The model file names no subsystems; reactions are grouped by the subsystem or pathway that their identifiers have in BiGG, VMH, KEGG or MetaCyc, so a group may be only a fragment of its pathway.

- Betaine aldehyde + H2O + NAD+ -> Glycine betaine + 2 H+ + NADH in the cytosol. Betaine-aldehyde dehydrogenase (EC 1.2.1.8), encoded by SEED_fig_6666666_304744_peg_2337 or SEED_fig_6666666_304744_peg_3839 or SEED_fig_6666666_304744_peg_4074.
- Glycine betaine + L-Homocysteine -> L-Methionine + N,N-Dimethylglycine in the cytosol. Betaine-homocysteine S-methyltransferase (EC 2.1.1.5), no gene assigned.
- FAD + H2O + N,N-Dimethylglycine <-> FADH2 + Formaldehyde + Sarcosine in the cytosol. DMGDH, no gene assigned.